One carbon pool by folate in Mycobacterium tuberculosis
Subsystem of Mycobacterium tuberculosis H37Rv.seed (wupeng1998/PEAR), a genome-scale metabolic model of Mycobacterium tuberculosis. It holds 8 reactions and 6 genes.
The model file names no subsystems; reactions are grouped by the subsystem or pathway that their identifiers have in BiGG, VMH, KEGG or MetaCyc, so a group may be only a fragment of its pathway.

1. 5,10-methylenetetrahydrofolate:NADP+ oxidoreductase, EC 1.5.1.5
   NADP + 5-10-Methylenetetrahydrofolate <=> NADPH + 5-10-Methenyltetrahydrofolate  (cytosol)
   Genes: NP_217873.1

2. 5,10-Methenyltetrahydrofolate 5-hydrolase(decyclizing), EC 3.5.4.9
   H2O + 5-10-Methenyltetrahydrofolate <=> H+ + 10-Formyltetrahydrofolate  (cytosol)
   Genes: NP_217873.1

3. rxn03005, EC 2.1.2.2
   2 H+ + Tetrahydrofolate + N-Formyl-GAR <=> H2O + 5-10-Methenyltetrahydrofolate + GAR  (cytosol)
   Genes: NP_215471.1

4. S-Aminomethyldihydrolipoylprotein:(6S)-tetrahydrofolate aminomethyltransferase (ammonia-forming), EC 2.1.2.10
   H2O + 5-10-Methenyltetrahydrofolate <=> H+ + 5-Formyltetrahydrofolate  (cytosol)
   Genes: NP_214584.1 or YP_177787.3

5. 5-Formyltetrahydrofolate cyclo-ligase (ADP-forming), EC 6.3.3.2
   ATP + 5-Formyltetrahydrofolate => ADP + Phosphate + 5-10-Methenyltetrahydrofolate  (cytosol)
   Genes: NP_215507.1

6. 5,6,7,8-Tetrahydrofolate:NADP+ oxidoreductase, EC 1.5.1.3
   NADP + Tetrahydrofolate <=> NADPH + H+ + Dihydrofolate  (cytosol)
   Genes: NP_217279.1

7. Dihydrofolate:NADP+ oxidoreductase, EC 1.5.1.3
   NADP + Dihydrofolate <=> NADPH + H+ + Folate  (cytosol)
   Genes: NP_217279.1

8. 5-methyltetrahydrofolate:NAD+ oxidoreductase, EC 1.5.1.20
   NADH + H+ + 5-10-Methylenetetrahydrofolate => NAD + 5-Methyltetrahydrofolate  (cytosol)